Glycine, serine, alanine, and threonine metabolism in Holdemania filiformis VPI J1-31B-1, DSM 12042
Subsystem of AGORA 1.03 Holdemania filiformis VPI J1-31B-1, DSM 12042, a genome-scale metabolic model of Holdemania filiformis VPI J1-31B-1, DSM 12042. It holds 20 reactions and 23 genes.

1. aspartate kinase, irreversible (ASPKi)
   L-aspartate(1-) + ATP -> 4-Phospho-L-aspartate + ADP  (cytosol)
   Genes: 545696.5.peg.2455 or 545696.5.peg.2873 or 545696.5.peg.3432

2. aspartate-semialdehyde dehydrogenase (ASAD), EC 1.2.1.11
   L-Aspartate 4-semialdehyde + Nicotinamide adenine dinucleotide phosphate + hydrogenphosphate <-> 4-Phospho-L-aspartate + proton + Nicotinamide adenine dinucleotide phosphate - reduced  (cytosol)
   Genes: 545696.5.peg.2011 or 545696.5.peg.2874

3. glycerate dehydrogenase (GLYD)
   proton + 3-hydroxypyruvate + Nicotinamide adenine dinucleotide - reduced <-> D-glycerate + Nicotinamide adenine dinucleotide  (cytosol)
   Genes: 545696.5.peg.461

4. Glycerate dehydrogenase (NADP) (GLYDy)
   proton + 3-hydroxypyruvate + Nicotinamide adenine dinucleotide phosphate - reduced <-> D-glycerate + Nicotinamide adenine dinucleotide phosphate  (cytosol)
   Genes: 545696.5.peg.461

5. homoserine dehydrogenase (NADH) (HSDx)
   L-homoserine + Nicotinamide adenine dinucleotide <-> L-Aspartate 4-semialdehyde + proton + Nicotinamide adenine dinucleotide - reduced  (cytosol)
   Genes: 545696.5.peg.2872

6. homoserine dehydrogenase (NADPH) (HSDy), EC 1.1.1.3
   L-homoserine + Nicotinamide adenine dinucleotide phosphate <-> L-Aspartate 4-semialdehyde + proton + Nicotinamide adenine dinucleotide phosphate - reduced  (cytosol)
   Genes: 545696.5.peg.2872

7. homoserine kinase (HSK), EC 2.7.1.39
   ATP + L-homoserine -> ADP + proton + O-phosphonato-L-homoserine(2-)  (cytosol)
   Genes: 545696.5.peg.2870 or 545696.5.peg.532

8. Threonine Synthase (THRS), EC 4.2.3.1
   Water + O-phosphonato-L-homoserine(2-) -> hydrogenphosphate + L-threonine  (cytosol)
   Genes: 545696.5.peg.2871

9. Threonine aldolase (THRAi)
   L-threonine -> acetaldehyde + Glycine  (cytosol)
   Genes: 545696.5.peg.2727 or 545696.5.peg.3381

10. glycine-cleavage complex (GCCa), EC 1.4.4.2
   Glycine + proton + Lipoylprotein -> S-Aminomethyldihydrolipoylprotein + carbon dioxide  (cytosol)
   Genes: 545696.5.peg.2966 and 545696.5.peg.2967

11. glycine cleavage complex (GCCb), EC 2.1.2.10
   S-Aminomethyldihydrolipoylprotein + 5,6,7,8-Tetrahydrofolate -> Dihydrolipolprotein + 5,10-Methylenetetrahydrofolate + Ammonium  (cytosol)
   Genes: 545696.5.peg.2968 and 545696.5.peg.2969

12. glycine-cleavage complex (GCCc), EC 1.8.1.4
   Dihydrolipolprotein + Nicotinamide adenine dinucleotide -> proton + Lipoylprotein + Nicotinamide adenine dinucleotide - reduced  (cytosol)
   Genes: 545696.5.peg.2966 and 545696.5.peg.2967 and 545696.5.peg.2968

13. Glycine Hydroxymethyltransferase, Reversible (GHMT2r), EC 2.1.2.1
   L-serine + 5,6,7,8-Tetrahydrofolate <-> Glycine + Water + 5,10-Methylenetetrahydrofolate  (cytosol)
   Genes: 545696.5.peg.485

14. glycine C-acetyltransferase (GLYAT), EC 2.3.1.29, 2.3.1.37
   Acetyl-CoA + Glycine <-> L-2-amino-3-oxobutanoic acid + Coenzyme A  (cytosol)
   Genes: 545696.5.peg.570

15. L-2-amino-3-oxobutanoate decarboxylation (spontaneous) (AOBUTDs), EC 1.1.1.381
   L-2-amino-3-oxobutanoic acid + proton -> ammonioacetone + carbon dioxide  (cytosol)

16. L-threonine dehydrogenase (THRD), EC 1.1.1.103
   Nicotinamide adenine dinucleotide + L-threonine -> L-2-amino-3-oxobutanoic acid + proton + Nicotinamide adenine dinucleotide - reduced  (cytosol)
   Genes: 545696.5.peg.571

17. L-Threonine Deaminase (THRD_L), EC 4.3.1.19
   L-threonine -> 2-Oxobutanoate + Ammonium  (cytosol)
   Genes: 545696.5.peg.424

18. 3-Phospho-D-glycerateNAD+ 2-oxidoreductase (PGCDr)
   3-Phospho-D-glycerate + Nicotinamide adenine dinucleotide <-> 3-phosphonatooxypyruvate(3-) + proton + Nicotinamide adenine dinucleotide - reduced  (cytosol)
   Genes: 545696.5.peg.2323 or 545696.5.peg.272

19. Phosphoserine Transaminase (PSERT), EC 2.6.1.52
   3-phosphonatooxypyruvate(3-) + L-glutamate(1-) -> 2-Oxoglutarate + O-Phospho-L-serine  (cytosol)
   Genes: 545696.5.peg.2324

20. Phosphoserine Phosphatase (L-Serine) (PSP_L), EC 3.1.3.3
   Water + O-Phospho-L-serine -> hydrogenphosphate + L-serine  (cytosol)